# Degradation of aromatic compounds - Thermoleophilum album
KEGG pathway talu01220
Organism: Thermoleophilum album (Prokaryotes > Bacteria > Actinomycetota > Thermoleophilum)
Projected from a reference pathway through KEGG orthologs, so not all of it need apply to this organism.
Class: Pathway map

Reactions
* Catechol => 2-Hydroxymuconate semialdehyde. Catechol + Oxygen <=> 2-Hydroxymuconate semialdehyde (R00816, EC 1.13.11.2). Catalysed by catechol 2,3-dioxygenase: JDY09_03805.
* 4-Methylcatechol => 2-Hydroxy-5-methyl-cis,cis-muconic semialdehyde. 4-Methylcatechol + Oxygen <=> 2-Hydroxy-5-methyl-cis,cis-muconic semialdehyde (R05295, EC 1.13.11.2). Catalysed by catechol 2,3-dioxygenase: JDY09_03805.
* trans-Cinnamate => cis-3-(3-Carboxyethenyl)-3,5-cyclohexadiene-1,2-diol. trans-Cinnamate + Oxygen + NADH + H+ <=> cis-3-(3-Carboxyethenyl)-3,5-cyclohexadiene-1,2-diol + NAD+ (R06783, EC 1.14.12.19). Catalysed by 3-phenylpropionate/trans-cinnamate dioxygenase ferredoxin reductase component: JDY09_05845; 3-phenylpropionate/trans-cinnamate dioxygenase ferredoxin component: JDY09_09285.
* 2-Hydroxycyclohexane-1-carbonyl-CoA => 2-Oxocyclohexane-1-carbonyl-CoA. 2-Hydroxycyclohexane-1-carbonyl-CoA + NAD+ <=> 2-Oxocyclohexane-1-carbonyl-CoA + NADH + H+ (R05582, EC 1.1.1.-). Catalysed by 2-hydroxycyclohexanecarboxyl-CoA dehydrogenase: JDY09_03415.
* 2,3-Dihydroxytoluene => 2-Hydroxy-6-keto-2,4-heptadienoate. 2,3-Dihydroxytoluene + Oxygen <=> 2-Hydroxy-6-keto-2,4-heptadienoate (R04089, EC 1.13.11.2). Catalysed by catechol 2,3-dioxygenase: JDY09_03805.
* 3-Vinylcatechol => 2-Hydroxy-6-oxoocta-2,4,7-trienoate. 3-Vinylcatechol + Oxygen <=> 2-Hydroxy-6-oxoocta-2,4,7-trienoate (R05404, EC 1.13.11.2). Catalysed by catechol 2,3-dioxygenase: JDY09_03805.
* 2-Chloromaleylacetate => 2-Maleylacetate. 2-Chloromaleylacetate + NADH <=> 2-Maleylacetate + NAD+ + Cl- (R05355, EC 1.3.1.32). Catalysed by maleylacetate reductase: JDY09_04455.
* Phenylpropanoate => cis-3-(Carboxy-ethyl)-3,5-cyclo-hexadiene-1,2-diol. Phenylpropanoate + Oxygen + NADH + H+ <=> cis-3-(Carboxy-ethyl)-3,5-cyclo-hexadiene-1,2-diol + NAD+ (R06782, EC 1.14.12.19). Catalysed by 3-phenylpropionate/trans-cinnamate dioxygenase ferredoxin reductase component: JDY09_05845; 3-phenylpropionate/trans-cinnamate dioxygenase ferredoxin component: JDY09_09285.
* 1-Hydroxymethylnaphthalene => 1-Naphthaldehyde. 1-Hydroxymethylnaphthalene + NAD+ <=> 1-Naphthaldehyde + NADH + H+ (R06917, EC 1.1.1.1). Catalysed by alcohol dehydrogenase, propanol-preferring: JDY09_01875.
* (2-Naphthyl)methanol => 2-Naphthaldehyde. (2-Naphthyl)methanol + NAD+ <=> 2-Naphthaldehyde + NADH + H+ (R06927, EC 1.1.1.1). Catalysed by alcohol dehydrogenase, propanol-preferring: JDY09_01875.
* 2-Bromomaleylacetate => 2-Maleylacetate. 2-Bromomaleylacetate + NADH + H+ <=> 2-Maleylacetate + NAD+ + Bromide (R07781, EC 1.3.1.32). Catalysed by maleylacetate reductase: JDY09_04455.
